HS_578T (SysBioChalmers/EnzymeConstrained_humanModels): Transport reactions (part 6 of 9)
Organism: Homo sapiens
1812 reactions and 332 genes.

- gamma-linolenate [extracellular] => gamma-linolenate [cytosol]. HMR_0400, encoded by FABP3 or SLC27A1 or SLC27A3 or FABP5 or SLC27A4. PMID 12883891, 12856180, 11023036, 1554704, 18021224, 4553030, 793184, 8725559, 8781017, 12739169.
- ATP [cytosol] + gamma-linolenate [cytosol] + H2O [cytosol] => ADP [cytosol] + gamma-linolenate [extracellular] + Pi [cytosol]. HMR_0403, encoded by ABCA1. PMID 16858612.
- ATP [cytosol] + gamma-linolenate [cytosol] + H2O [cytosol] => ADP [cytosol] + gamma-linolenate [extracellular] + H+ [cytosol] + Pi [cytosol]. ATP-Binding Cassette (ABC) Tcdb:3.A.1.211.1, encoded by ABCA1. PMID 16858612.
- henicosanoic acid [extracellular] => henicosanoic acid [cytosol]. HMR 0308, encoded by FABP3 or SLC27A1 or SLC27A3 or FABP5 or SLC27A4.
- ATP [cytosol] + H2O [cytosol] + henicosanoic acid [cytosol] => ADP [cytosol] + henicosanoic acid [extracellular] + Pi [cytosol]. HMR 0311, encoded by ABCA1.
- lauric acid [extracellular] => lauric acid [cytosol]. HMR_0187, encoded by FABP3 or SLC27A1 or SLC27A3 or FABP5 or SLC27A4. PMID 12856180, 12883891, 11023036, 1554704, 18021224, 4553030, 793184, 8725559, 8781017, 12739169.
- ATP [cytosol] + H2O [cytosol] + lauric acid [cytosol] => ADP [cytosol] + lauric acid [extracellular] + Pi [cytosol]. HMR_0190, encoded by CA12 or CA9 or NAE1 or ABCA1 or AP1G1 or CA5B or CA8. PMID 16858612.
- lignocerate [extracellular] => lignocerate [cytosol]. HMR_0330, encoded by FABP3 or SLC27A1 or SLC27A3 or FABP5 or SLC27A4. PMID 12856180, 12883891, 11023036, 1554704, 18021224, 4553030, 793184, 8725559, 8781017, 12739169.
- ATP [cytosol] + H2O [cytosol] + lignocerate [cytosol] => ADP [cytosol] + lignocerate [extracellular] + Pi [cytosol]. HMR_0335, encoded by ABCA1. PMID 16858612.
- lignocerate [extracellular] + Na+ [extracellular] => lignocerate [cytosol] + Na+ [cytosol]. HMR_8946 (EC 6.2.1.-), encoded by SLC27A1 or SLC27A3 or SLC27A4.
- ATP [cytosol] + H2O [cytosol] + lignocerate [cytosol] => ADP [cytosol] + H+ [cytosol] + lignocerate [extracellular] + Pi [cytosol]. ATP-Binding Cassette (ABC) Tcdb:3.A.1.211.1, encoded by ABCA1. PMID 16858612.
- ATP [cytosol] + CoA [cytosol] + lignocerate [extracellular] => AMP [cytosol] + PPi [cytosol] + tetracosanoyl-CoA [cytosol]. Lignocerate Transport by FATP, encoded by SLC27A1.
- tetracosanoyl-CoA [cytosol] <=> tetracosanoyl-CoA [peroxisome]. HMR_3019, encoded by ABCD1.
- cholesterol-ester pool [extracellular] => cholesterol-ester pool [lysosome]. HMR 0019, encoded by SCARB1.
- cholesterol-ester pool [lysosome] => cholesterol-ester pool [endoplasmic reticulum]. HMR 3597, no gene assigned.
- valeric acid [extracellular] <=> valeric acid [cytosol]. HMR 0164, encoded by FABP3 or SLC27A1 or SLC27A3 or FABP5 or SLC27A4.
- hexanoic acid [extracellular] <=> hexanoic acid [cytosol]. HMR 0167, encoded by FABP3 or SLC27A1 or SLC27A3 or FABP5 or SLC27A4.
- heptylic acid [extracellular] <=> heptylic acid [cytosol]. HMR 0170, encoded by FABP3 or SLC27A1 or SLC27A3 or FABP5 or SLC27A4.
- octanoic acid [extracellular] <=> octanoic acid [cytosol]. HMR_0173, encoded by FABP3 or SLC27A1 or SLC27A3 or FABP5 or SLC27A4.
- nonanoic acid [extracellular] <=> nonanoic acid [cytosol]. HMR 0176, encoded by FABP3 or SLC27A1 or SLC27A3 or FABP5 or SLC27A4.
- undecylic acid [extracellular] <=> undecylic acid [cytosol]. HMR 0183, encoded by FABP3 or SLC27A1 or SLC27A3 or FABP5 or SLC27A4.
- phytanic acid [extracellular] => phytanic acid [cytosol]. HMR_0440, no gene assigned.
- phytanic acid [cytosol] => phytanic acid [peroxisome]. HMR 3478, no gene assigned.
- glucosylceramide pool [cytosol] <=> glucosylceramide pool [extracellular]. HMR 0770, encoded by GLTP.
- leukotriene C4 [cytosol] => leukotriene C4 [extracellular]. HMR_1082, encoded by ABCC1. PMID 2753893, 10064732.
- D-lactate [extracellular] + H+ [extracellular] => D-lactate [cytosol] + H+ [cytosol]. HMR_3858, encoded by SLC16A7 or SLC16A3 or SLC16A1 or SLC16A4.
- D-lactate [cytosol] + H+ [cytosol] <=> D-lactate [mitochondria] + H+ [mitochondria]. HMR_8513, encoded by SLC16A1.
- O2- [cytosol] <=> O2- [extracellular]. HMR_3959, no gene assigned.
- fructose [cytosol] <=> fructose [extracellular]. HMR_4321, encoded by SLC2A11 or SLC2A8 or SLC2A5. PMID 12750891.
- Na+ [extracellular] + pantothenate [extracellular] => Na+ [cytosol] + pantothenate [cytosol]. HMR_4721, encoded by SLC5A6. PMID 10334869, 12603856, 17024033, 9516450.
- galactose [cytosol] <=> galactose [extracellular]. HMR_4858, encoded by SLC2A1 or SLC2A8 or SLC2A10. PMID 11780753, 11882499, 12750891, 16669350, 1701966, 3399500.
- NH3 [cytosol] <=> NH3 [extracellular]. HMR_4873, encoded by RHAG. PMID 3888072.
- O2 [cytosol] <=> O2 [extracellular]. HMR_4896, no gene assigned.
- 3 Na+ [extracellular] + 2 Pi [extracellular] => 3 Na+ [cytosol] + 2 Pi [cytosol]. HMR_4911, encoded by SLC20A1 or SLC20A2.
- 2 Na+ [extracellular] + Pi [extracellular] => 2 Na+ [cytosol] + Pi [cytosol]. HMR_4912, encoded by SLC20A1 or SLC20A2.
- CO2 [cytosol] <=> CO2 [extracellular]. HMR_4919, no gene assigned. PMID 3888072, 911815.
- UTP [cytosol] <=> UTP [extracellular]. HMR_4947, no gene assigned. PMID 179827, 9305892.
- choline [cytosol] <=> choline [extracellular]. HMR_4954, encoded by SLC44A1 or SLC44A2 or SLC44A3 or SLC22A5. PMID 16636297, 18632827, 8707261.
- glucosamine [extracellular] => glucosamine [cytosol]. HMR_4996, encoded by SLC2A1. PMID 12750891.
- ethanol [cytosol] <=> ethanol [extracellular]. HMR_5000, no gene assigned.
- cytidine [cytosol] <=> cytidine [extracellular]. HMR_5003, encoded by SLC29A1. PMID 12838422, 12006583, 14747464, 16595656, 17187757, 17279066, 7479738.
- deoxyuridine [cytosol] <=> deoxyuridine [extracellular]. HMR_5008, encoded by SLC29A1. PMID 12838422, 12006583, 14747464, 16595656, 17187757, 17279066, 7479738.
- pyridoxamine [cytosol] <=> pyridoxamine [extracellular]. HMR_5010, no gene assigned. PMID 14977409.
- ascorbate [extracellular] + Na+ [extracellular] => ascorbate [cytosol] + Na+ [cytosol]. HMR_5021, encoded by SLC23A2. PMID 14977409.
- glucose [cytosol] <=> glucose [extracellular]. HMR_5029, encoded by SLC2A1 or SLC2A11 or SLC2A8 or SLC2A5 or SLC2A6 or SLC2A10. PMID 11780753, 11780754, 11882499, 16314530, 16669350, 9770484.
- thymidine [cytosol] <=> thymidine [extracellular]. HMR_5034, encoded by SLC29A1. PMID 12838422, 12006583, 14747464, 16595656, 17187757, 17279066, 7479738.
- uridine [cytosol] <=> uridine [extracellular]. HMR_5035, encoded by SLC29A1. PMID 12838422, 12006583, 14747464, 16595656, 17187757, 17279066, 7479738.
- apoA1 [cytosol] <=> apoA1 [extracellular]. HMR_5206, no gene assigned. PMID 15976321, 16680030.
- apoA1 [extracellular] => apoA1 [lysosome]. HMR_5204, no gene assigned. PMID 12006608.
- LDL remnant [extracellular] => LDL remnant [lysosome]. HMR_5237, no gene assigned.
- chylomicron remnant [extracellular] => chylomicron remnant [lysosome]. HMR_5246, encoded by LDLR.
- methanol [cytosol] <=> methanol [extracellular]. HMR_5296, no gene assigned.
- ATP [cytosol] <=> ATP [extracellular]. HMR_5303, no gene assigned. PMID 10913128, 11147574, 11557556, 12269403, 14613890, 15210701, 15958381, 17124168, 179827, 18697206, 3031070, 3244197, 9305892.
- aspartate [extracellular] + Na+ [extracellular] => aspartate [cytosol] + Na+ [cytosol]. HMR_5328, encoded by SLC1A3 or SLC1A1 or SLC25A20. PMID 10823827.
- H+ [extracellular] + Pi [extracellular] => H+ [cytosol] + Pi [cytosol]. HMR_5413, encoded by SLC20A1 or SLC20A2.
- H+ [cytosol] + Na+ [extracellular] => H+ [extracellular] + Na+ [cytosol]. HMR_5430, encoded by SLC9A1 or SLC9A5 or SLC9A9.
- ATP [cytosol] + glutathionyl-leukotriene C4 [cytosol] + H2O [cytosol] => ADP [cytosol] + glutathionyl-leukotriene C4 [extracellular] + Pi [cytosol]. HMR_5443, encoded by ABCC5.
- ATP [cytosol] + H2O [cytosol] + S-glutathionyl-2-4-dinitrobenzene [cytosol] => ADP [cytosol] + Pi [cytosol] + S-glutathionyl-2-4-dinitrobenzene [extracellular]. HMR_5444, encoded by ABCC5.
- ATP [cytosol] + H2O [cytosol] + S-glutathionyl-ethacrynic acid [cytosol] => ADP [cytosol] + Pi [cytosol] + S-glutathionyl-ethacrynic acid [extracellular]. HMR_5445, encoded by ABCC5.
- ATP [cytosol] + H2O [cytosol] + urate [cytosol] => ADP [cytosol] + Pi [cytosol] + urate [extracellular]. HMR_5446, encoded by ABCC4. PMID 16586096.
- aspartate [extracellular] + H+ [extracellular] + K+ [cytosol] + 3 Na+ [extracellular] => aspartate [cytosol] + H+ [cytosol] + K+ [extracellular] + 3 Na+ [cytosol]. HMR_5447, encoded by SLC1A3 or SLC1A1 or SLC1A7. PMID 14530974.
- 2 Na+ [extracellular] + taurine [extracellular] => 2 Na+ [cytosol] + taurine [cytosol]. HMR_5451, encoded by SLC6A6.
- Fe2+ [extracellular] + H+ [extracellular] => Fe2+ [cytosol] + H+ [cytosol]. HMR_5987, encoded by SLC11A2. PMID 14530970.
- Fe2+ [cytosol] => Fe2+ [mitochondria]. HMR_5420, encoded by SLC25A37 or SLC25A28.
- citrate [extracellular] + 3 Na+ [extracellular] => citrate [cytosol] + 3 Na+ [cytosol]. HMR_5996, encoded by SLC7A6. PMID 12739168, 12915942.
- thyroxine [cytosol] <=> thyroxine [extracellular]. HMR_6055, encoded by SLC16A2 or SLCO3A1. PMID 12883891, 12856180, 11023036, 1554704, 18021224, 4553030, 793184, 8725559, 8781017, 12739169.
- triiodothyronine [cytosol] <=> triiodothyronine [extracellular]. HMR_6056, encoded by SLC16A2. PMID 12883891, 12856180, 11023036, 1554704, 18021224, 4553030, 793184, 8725559, 8781017, 12739169.
- H+ [extracellular] + thiamin [extracellular] => H+ [cytosol] + thiamin [cytosol]. HMR_6059, encoded by SLC19A2. PMID 14770311.
- H+ [cytosol] + thiamin [extracellular] <=> H+ [extracellular] + thiamin [cytosol]. Thiamine Transport in via Proton Antiport, encoded by SLC19A2.
- noradrenaline [cytosol] <=> noradrenaline [extracellular]. HMR_6241, encoded by SLC29A4. PMID 12883891.
- prostaglandin F2alpha [extracellular] => prostaglandin F2alpha [cytosol]. HMR_6247, encoded by SLCO2A1. PMID 12883891, 12856180, 11023036, 1554704, 18021224, 4553030, 793184, 8725559, 8781017, 12739169.
- prostaglandin D2 [extracellular] => prostaglandin D2 [cytosol]. HMR_6266, encoded by SLCO2A1. PMID 12883891, 12856180, 11023036, 1554704, 18021224, 4553030, 793184, 8725559, 8781017, 12739169.
- ascorbate [extracellular] + 2 Na+ [extracellular] => ascorbate [cytosol] + 2 Na+ [cytosol]. HMR_6275, encoded by SLC23A2. PMID 12845532.
- deoxyguanosine [cytosol] <=> deoxyguanosine [extracellular]. HMR_6366, encoded by SLC29A1. PMID 12838422, 12006583, 14747464, 16595656, 17187757, 17279066, 7479738.
- deoxyadenosine [cytosol] <=> deoxyadenosine [extracellular]. HMR_6367, encoded by SLC29A1. PMID 12838422, 12006583, 14747464, 16595656, 17187757, 17279066, 7479738.
- deoxycytidine [cytosol] <=> deoxycytidine [extracellular]. HMR_6368, encoded by SLC29A1. PMID 12838422, 12006583, 14747464, 16595656, 17187757, 17279066, 7479738.
- deoxyinosine [cytosol] => deoxyinosine [extracellular]. HMR_6369, encoded by SLC29A1. PMID 12838422, 12006583, 14747464, 16595656, 17187757, 17279066, 7479738.
- ATP [cytosol] + H2O [cytosol] + lipoic acid [extracellular] + 2 Na+ [extracellular] => ADP [cytosol] + lipoic acid [cytosol] + 2 Na+ [cytosol] + Pi [cytosol]. HMR_6406, encoded by SLC5A6. PMID 16415531.
- alpha-tocotrienol [cytosol] <=> alpha-tocotrienol [extracellular]. HMR_6424, no gene assigned.
- gamma-tocotrienol [extracellular] => gamma-tocotrienol [cytosol]. HMR_6439, no gene assigned.
- gamma-tocopherol [cytosol] <=> gamma-tocopherol [extracellular]. HMR_6462, no gene assigned.
- alpha-tocopherol [cytosol] <=> alpha-tocopherol [extracellular]. HMR_6474, encoded by NPC1L1 and SCARB1.
- FAD [cytosol] <=> FAD [extracellular]. HMR_6512, encoded by MTREX or PHPT1 or MTMR1 or PLPP1 or TRNT1 or MTMR2 or SGPP1 or MTMR6 or PLPP2 or PLPP3. PMID 14977409, 17466261.
- hydrogen-cyanide [cytosol] <=> hydrogen-cyanide [extracellular]. HMR_6516, no gene assigned.
- benzo[a]pyrene [extracellular] => benzo[a]pyrene [cytosol]. HMR_7109, no gene assigned.
- naphthalene [extracellular] => naphthalene [cytosol]. HMR_7111, no gene assigned.
- aflatoxin B1 [extracellular] => aflatoxin B1 [cytosol]. HMR_7113, no gene assigned.
- trichloroethene [extracellular] => trichloroethene [cytosol]. HMR_7115, no gene assigned.
- bromobenzene [extracellular] => bromobenzene [cytosol]. HMR_7117, no gene assigned.
- 7,12-dimethylbenz[a]anthracene [extracellular] => 7,12-dimethylbenz[a]anthracene [cytosol]. HMR_7119, no gene assigned.
- 4-(n-nitrosomethylamino)-1-(3-pyridyl)-1-butanone [extracellular] => 4-(n-nitrosomethylamino)-1-(3-pyridyl)-1-butanone [cytosol]. HMR_7121, no gene assigned.
- 1-nitronaphthalene [extracellular] => 1-nitronaphthalene [cytosol]. HMR_7123, no gene assigned.
- 1,1-dichloroethylene [extracellular] => 1,1-dichloroethylene [cytosol]. HMR_7125, no gene assigned.
- 1,2-dibromoethane [extracellular] => 1,2-dibromoethane [cytosol]. HMR_7127, no gene assigned.
- UDP-glucuronate [cytosol] + UDP-N-acetylglucosamine [cytosol] => hyaluronan biosynthesis, precursor 1 [extracellular] + 2 UDP [cytosol]. HMR_7568 (EC 2.4.1.212), encoded by HAS3 or HAS2.
- hyaluronan biosynthesis, precursor 1 [extracellular] + UDP-glucuronate [cytosol] + UDP-N-acetylglucosamine [cytosol] => hyaluronate [extracellular] + 2 UDP [cytosol]. HMR_7569 (EC 2.4.1.212), encoded by HAS3 or HAS2.
- hyaluronate [extracellular] => hyaluronate [lysosome]. HMR_7570, no gene assigned.
- 2 ATP [cytosol] + 2 H2O [cytosol] + 3 histamine [cytosol] => 2 ADP [cytosol] + 3 histamine [extracellular] + 2 Pi [cytosol]. HMR_7633, encoded by SLC18A2.
- histamine + SAM => H+ + SAH + N-methylhistamine in the extracellular. S-Adenosyl-L-Methionine:Histamine N-Tele-Methyltransferase, Extracellular, encoded by HNMT. PMID 12358773.
- 3 5-hydroxy-L-tryptophan [cytosol] + 2 ATP [cytosol] + 2 H2O [cytosol] => 3 5-hydroxy-L-tryptophan [extracellular] + 2 ADP [cytosol] + 2 Pi [cytosol]. HMR_7634, encoded by SLC18A2.
- 3 adrenaline [cytosol] + 2 ATP [cytosol] + 2 H2O [cytosol] => 2 ADP [cytosol] + 3 adrenaline [extracellular] + 2 Pi [cytosol]. HMR_7635, encoded by SLC18A2.
- adrenaline [cytosol] <=> adrenaline [extracellular]. HMR_9192, encoded by SLC29A4.
- 2 ATP [cytosol] + 2 H2O [cytosol] + 3 noradrenaline [cytosol] => 2 ADP [cytosol] + 3 noradrenaline [extracellular] + 2 Pi [cytosol]. HMR_7637, encoded by SLC18A2.
- D-alanine [extracellular] + H+ [extracellular] => D-alanine [cytosol] + H+ [cytosol]. HMR_7645, encoded by SLC36A1.
- D-alanine [cytosol] => D-alanine [peroxisome]. HMR_7646, encoded by SLC36A1.
- biotin [extracellular] + H+ [extracellular] => biotin [cytosol] + H+ [cytosol]. HMR_7666, encoded by SLC16A1.
- ATP [cytosol] + biotin [extracellular] + H2O [cytosol] + 2 Na+ [extracellular] => ADP [cytosol] + biotin [cytosol] + 2 Na+ [cytosol] + Pi [cytosol]. HMR_7667, encoded by SLC5A6.
- PNP [cytosol] <=> PNP [extracellular]. HMR_7690, no gene assigned.
- ATP [cytosol] + cAMP [cytosol] + H2O [cytosol] => ADP [cytosol] + cAMP [extracellular] + Pi [cytosol]. HMR_7691, encoded by ABCC5 or ABCC4.
- ATP [cytosol] + cGMP [cytosol] + H2O [cytosol] => ADP [cytosol] + cGMP [extracellular] + Pi [cytosol]. HMR_7692, encoded by ABCC5 or ABCC4.
- heme [cytosol] <=> heme [extracellular]. HMR_7735, encoded by SLC46A1. PMID 17129779.
- ethanolamine [cytosol] <=> ethanolamine [extracellular]. HMR_7896, no gene assigned.
- ITP [cytosol] <=> ITP [extracellular]. HMR 7898, no gene assigned.
- dITP [cytosol] <=> dITP [extracellular]. HMR 7900, no gene assigned.
- Na+ [extracellular] + selenate [extracellular] => Na+ [cytosol] + selenate [cytosol]. HMR_7904, encoded by SLC13A1.
- ATP [cytosol] + estrone-glucuronide [cytosol] + H2O [cytosol] => ADP [cytosol] + estrone-glucuronide [extracellular] + Pi [cytosol]. HMR_7964, encoded by ABCC3.
- androsterone-glucuronide [cytosol] + ATP [cytosol] + H2O [cytosol] => ADP [cytosol] + androsterone-glucuronide [extracellular] + Pi [cytosol]. HMR_7967, encoded by ABCC1.
- ATP [cytosol] + etiocholan-3alpha-ol-17-one 3-glucuronide [cytosol] + H2O [cytosol] => ADP [cytosol] + etiocholan-3alpha-ol-17-one 3-glucuronide [extracellular] + Pi [cytosol]. HMR_7982, encoded by ABCC1.
- 16-glucuronide-estriol [cytosol] + ATP [cytosol] + H2O [cytosol] => 16-glucuronide-estriol [extracellular] + ADP [cytosol] + Pi [cytosol]. HMR_7986, encoded by ABCC1.
- 5alpha-dihydrotestosterone-glucuronide [cytosol] + ATP [cytosol] + H2O [cytosol] => 5alpha-dihydrotestosterone-glucuronide [extracellular] + ADP [cytosol] + Pi [cytosol]. HMR_7990, encoded by ABCC1.
- 3,4-dihydroxyphenylethyleneglycol [cytosol] <=> 3,4-dihydroxyphenylethyleneglycol [extracellular]. HMR_8080, no gene assigned.
- digalactosylceramidesulfate [cytosol] <=> digalactosylceramidesulfate [extracellular]. HMR_8214, no gene assigned.
- acetyl-CoA [cytosol] <=> acetyl-CoA [Golgi apparatus]. HMR_8225, encoded by SLC33A1.
- L-arabinose [cytosol] <=> L-arabinose [extracellular]. HMR_8340, no gene assigned.
- 4-aminobutyrate [extracellular] + H+ [extracellular] => 4-aminobutyrate [cytosol] + H+ [cytosol]. HMR_8354, encoded by SLC36A1.
- acetone [extracellular] + H+ [extracellular] => acetone [cytosol] + H+ [cytosol]. HMR_8364, encoded by SLC16A7 or SLC16A3 or SLC16A1.
- acetone [cytosol] + H+ [inner mitochondria] => acetone [mitochondria] + H+ [mitochondria]. HMR_8365, encoded by SLC16A1.
- chitin-component [cytosol] <=> chitin-component [extracellular]. HMR 8374, no gene assigned.
- maltose [cytosol] <=> maltose [extracellular]. HMR_8586, encoded by SLC2A3.
- aquacob(III)alamin [extracellular] => aquacob(III)alamin [cytosol]. HMR_8612, no gene assigned.
- ATP [cytosol] + bilirubin-monoglucuronoside [cytosol] + H2O [cytosol] => ADP [cytosol] + bilirubin-monoglucuronoside [extracellular] + Pi [cytosol]. HMR_8633, encoded by ABCC1.
- cortisol [cytosol] <=> cortisol [extracellular]. HMR_8678, no gene assigned.
- dehydroascorbic acid [cytosol] <=> dehydroascorbic acid [extracellular]. HMR_8846, encoded by SLC2A1.
- ATP [cytosol] + H2O [cytosol] + testosterone glucuronide [cytosol] => ADP [cytosol] + Pi [cytosol] + testosterone glucuronide [extracellular]. HMR_8850, encoded by ABCC1.
- 16-hydroxyhexadecanoic acid [cytosol] <=> 16-hydroxyhexadecanoic acid [extracellular]. HMR_8865, no gene assigned.
- GQ1b [cytosol] <=> GQ1b [extracellular]. HMR_8901, no gene assigned.
- Na+ [extracellular] + NH3 [cytosol] => Na+ [cytosol] + NH3 [extracellular]. HMR_8925, encoded by SLC9A1.
- D-proline [extracellular] + H+ [extracellular] => D-proline [cytosol] + H+ [cytosol]. HMR_8929, encoded by SLC36A1.
- ATP [cytosol] + H2O [cytosol] + 2 Na+ [extracellular] + pantothenate [extracellular] => ADP [cytosol] + 2 Na+ [cytosol] + pantothenate [cytosol] + Pi [cytosol]. HMR_8930, encoded by SLC5A6.
- progesterone [cytosol] <=> progesterone [extracellular]. HMR_8931, no gene assigned.
- XTP [cytosol] <=> XTP [extracellular]. HMR_9173, no gene assigned.
- etiocholanolone [cytosol] <=> etiocholanolone [extracellular]. HMR 9178, no gene assigned.
- ADP-glucose [cytosol] <=> ADP-glucose [extracellular]. HMR_9183, no gene assigned.
- ADP-mannose [cytosol] <=> ADP-mannose [extracellular]. HMR 9184, no gene assigned.
- hyodeoxycholate [cytosol] <=> hyodeoxycholate [extracellular]. HMR 9188, no gene assigned.
- 2 Na+ [extracellular] + pantothenate [extracellular] => 2 Na+ [cytosol] + pantothenate [cytosol]. HMR_9607, encoded by SLC5A6.
- lipoic acid [extracellular] + 2 Na+ [extracellular] => lipoic acid [cytosol] + 2 Na+ [cytosol]. HMR 9608, encoded by SLC5A6.
- biotin [extracellular] + 2 Na+ [extracellular] => biotin [cytosol] + 2 Na+ [cytosol]. HMR 9609, encoded by SLC5A6.
- coproporphyrin III [cytosol] <=> coproporphyrin III [extracellular]. HMR_9650, no gene assigned.
- D-glucitol [cytosol] <=> D-glucitol [extracellular]. HMR_4312, encoded by ARCN1 or COPE or COPA or COPB1 or COPG2 or COPG1 or COPB2.
- glycerol [cytosol] <=> glycerol [mitochondria]. HMR_0446, no gene assigned. PMID 9124577.
- acyl-CoA-CL pool [cytosol] => acyl-CoA-CL pool [mitochondria]. HMR_0578, no gene assigned. PMID 1550861.
- 5(S)-HPETE [cytosol] <=> 5(S)-HPETE [mitochondria]. HMR 0962, no gene assigned.
- 5-oxo-6-trans-LTB4 [cytosol] <=> 5-oxo-6-trans-LTB4 [mitochondria]. HMR_1145, no gene assigned.
- 20-COOH-10,11-dihydro-LTB4 [cytosol] <=> 20-COOH-10,11-dihydro-LTB4 [mitochondria]. HMR 1243, no gene assigned.
- cholesterol-STAR [cytosol] <=> cholesterol-STAR [mitochondria]. HMR_1925, no gene assigned.
- vitamin D3 [cytosol] + H+ [inner mitochondria] => H+ [mitochondria] + vitamin D3 [mitochondria]. HMR_2116, encoded by FOSL1.
- 2-methyl-3-oxopropanoate [cytosol] <=> 2-methyl-3-oxopropanoate [mitochondria]. HMR_3762, no gene assigned.
- L-glutamate 5-semialdehyde [cytosol] <=> L-glutamate 5-semialdehyde [mitochondria]. HMR_3818, no gene assigned.
- nicotinamide D-ribonucleotide [cytosol] <=> nicotinamide D-ribonucleotide [mitochondria]. HMR 4266, no gene assigned.
- pantetheine [cytosol] <=> pantetheine [mitochondria]. HMR_4720, no gene assigned.
- N-pantothenoylcysteine [cytosol] <=> N-pantothenoylcysteine [mitochondria]. HMR_4729, no gene assigned.
- 5-aminolevulinate [cytosol] <=> 5-aminolevulinate [mitochondria]. HMR_4743, no gene assigned.
- protoporphyrinogen IX [cytosol] => protoporphyrinogen IX [mitochondria]. HMR_4754, encoded by ABCB6.
- protoporphyrin [cytosol] <=> protoporphyrin [mitochondria]. HMR 4756, encoded by ABCB6.
- heme [cytosol] <=> heme [mitochondria]. HMR_4760, encoded by ABCB6. PMID 17785948.
- GDP [cytosol] + GTP [mitochondria] <=> GDP [mitochondria] + GTP [cytosol]. HMR_4843, encoded by ALDH1A3. PMID 11078702.
- CoA [cytosol] <=> CoA [mitochondria]. HMR_4914, encoded by SLC25A16. PMID 14598172.
- thymine [cytosol] => thymine [mitochondria]. HMR_4979, no gene assigned. PMID 12838422, 168203, 3728675, 8438778, 12006583, 14747464, 16595656, 17187757, 17279066, 6778226, 7479738, 7419607, 1260500.
- deoxyguanosine [cytosol] => deoxyguanosine [mitochondria]. HMR_4997, encoded by SLC29A1. PMID 12006583, 16595656, 17187757, 3566277.
- NH4+ [cytosol] <=> NH4+ [mitochondria]. HMR_5022, encoded by RHAG.
- thymidine [cytosol] <=> thymidine [mitochondria]. HMR_5033, encoded by SLC29A1. PMID 12838422, 12006583, 14747464, 16595656, 17187757, 17279066, 7479738.
- guanosine [mitochondria] => guanosine [cytosol]. HMR_5036, encoded by SLC29A1. PMID 12838422, 12006583, 14747464, 16595656, 17187757, 17279066, 7479738.
- guanosine [cytosol] <=> guanosine [extracellular]. HMR_5037, encoded by SLC29A1. PMID 12838422, 12006583, 14747464, 16595656, 17187757, 17279066, 7479738.
- guanosine [cytosol] <=> guanosine [lysosome]. HMR_7729, encoded by SLC29A3.
- Pi [cytosol] + H+ [inner mitochondria] => H+ [mitochondria] + Pi [mitochondria]. HMR_5043, encoded by SLC25A3. PMID 14598172, 18406340, 2670944, 8132483.
- mitoApo-[ACP] [cytosol] => mitoApo-[ACP] [mitochondria]. HMR_5222, no gene assigned.
- STAR [mitochondria] => STAR [cytosol]. HMR_5225, no gene assigned.
- apocytochrome-C [cytosol] <=> apocytochrome-C [mitochondria]. HMR_5227, no gene assigned.
- ADP [cytosol] + ATP [mitochondria] <=> ADP [mitochondria] + ATP [cytosol]. HMR_6328, encoded by SLC25A5 or SLC25A4 or ENSG00000169100. PMID 1459, 18406340, 8132483, 14598172.
- ATP [mitochondria] + dATP [cytosol] => ATP [cytosol] + dATP [mitochondria]. HMR_6338, encoded by SLC25A19. PMID 14598172.
- ATP [mitochondria] + dGTP [cytosol] => ATP [cytosol] + dGTP [mitochondria]. HMR_6339, encoded by SLC25A19. PMID 14598172.
- ATP [mitochondria] + dUTP [cytosol] => ATP [cytosol] + dUTP [mitochondria]. HMR_6340, encoded by SLC25A19. PMID 14598172.
- ADP [mitochondria] + dATP [cytosol] => ADP [cytosol] + dATP [mitochondria]. HMR_6341, encoded by SLC25A19. PMID 14598172.
- ADP [mitochondria] + dGTP [cytosol] => ADP [cytosol] + dGTP [mitochondria]. HMR_6342, encoded by SLC25A19. PMID 14598172.
- ADP [mitochondria] + dUTP [cytosol] => ADP [cytosol] + dUTP [mitochondria]. HMR_6343, encoded by SLC25A19. PMID 14598172.
- 13-carboxy-alpha-tocotrienol [cytosol] => 13-carboxy-alpha-tocotrienol [mitochondria]. HMR_6431, no gene assigned.
- 3-carboxy-alpha-chromanol [cytosol] <=> 3-carboxy-alpha-chromanol [mitochondria]. HMR_6438, no gene assigned.
- 13-carboxy-gamma-tocotrienol [cytosol] => 13-carboxy-gamma-tocotrienol [mitochondria]. HMR_6446, no gene assigned.
- gamma-carboxyethyl-hydroxychroman [mitochondria] => gamma-carboxyethyl-hydroxychroman [cytosol]. HMR_6454, no gene assigned.
- 13-carboxy-gamma-tocopherol [cytosol] => 13-carboxy-gamma-tocopherol [mitochondria]. HMR_6469, no gene assigned.
- 13-carboxy-alpha-tocopherol [cytosol] => 13-carboxy-alpha-tocopherol [mitochondria]. HMR_6481, no gene assigned.
- all-trans-decaprenyl-diphosphate [cytosol] <=> all-trans-decaprenyl-diphosphate [mitochondria]. HMR_6902, no gene assigned.
- H+ [inner mitochondria] => H+ [mitochondria]. HMR_7638, encoded by SLC25A14 or SLC25A27.
- glyoxalate [cytosol] <=> glyoxalate [mitochondria]. HMR_7708, no gene assigned.
- uridine [cytosol] <=> uridine [mitochondria]. HMR_7719, encoded by SLC29A1.
- succinyl-CoA [cytosol] + H+ [inner mitochondria] => H+ [mitochondria] + succinyl-CoA [mitochondria]. HMR 7757, encoded by DBI.
- choloyl-CoA [cytosol] + H+ [inner mitochondria] => choloyl-CoA [mitochondria] + H+ [mitochondria]. HMR 7758, encoded by DBI.
- SAH [cytosol] + SAM [mitochondria] <=> SAH [mitochondria] + SAM [cytosol]. HMR_7769, encoded by SLC25A26. PMID 14674884.
- ATP [mitochondria] + dTTP [cytosol] => ATP [cytosol] + dTTP [mitochondria]. HMR_7833, encoded by SLC25A19.
- ADP [mitochondria] + dTTP [cytosol] => ADP [cytosol] + dTTP [mitochondria]. HMR_7834, encoded by SLC25A19.
- ADP [mitochondria] + dCTP [cytosol] => ADP [cytosol] + dCTP [mitochondria]. HMR_7845, encoded by SLC25A19.
- ATP [mitochondria] + dCTP [cytosol] => ATP [cytosol] + dCTP [mitochondria]. HMR_7846, encoded by SLC25A19.
- calcidiol [cytosol] <=> calcidiol [mitochondria]. HMR_8009, no gene assigned.
- acetaldehyde [cytosol] <=> acetaldehyde [mitochondria]. HMR_8356, no gene assigned.
- O2- [cytosol] <=> O2- [mitochondria]. HMR_8411, no gene assigned.
- deoxycytidine [cytosol] <=> deoxycytidine [mitochondria]. HMR_8475, encoded by SLC29A1. PMID 12838422, 12006583, 14747464, 16595656, 17187757, 17279066, 7479738.
- lactaldehyde [cytosol] <=> lactaldehyde [mitochondria]. HMR 8505, no gene assigned.
- (R)-S-lactoylglutathione [cytosol] <=> (R)-S-lactoylglutathione [mitochondria]. HMR 8510, no gene assigned.
- indole-3-acetaldehyde [cytosol] <=> indole-3-acetaldehyde [mitochondria]. HMR_8562, no gene assigned.
- cob(II)alamin [cytosol] => cob(II)alamin [mitochondria]. HMR_8614, encoded by ENSG00000151611.
- hydroxypyruvate [cytosol] <=> hydroxypyruvate [mitochondria]. HMR 8776, no gene assigned.
- imidazole-4-acetaldehyde [cytosol] <=> imidazole-4-acetaldehyde [mitochondria]. HMR_8785, no gene assigned.
- 5-oxo-6-trans-LTB4 [cytosol] <=> 5-oxo-6-trans-LTB4 [peroxisome]. HMR_1144, no gene assigned.
- 20-COOH-10,11-dihydro-LTB4 [cytosol] <=> 20-COOH-10,11-dihydro-LTB4 [peroxisome]. HMR 1242, no gene assigned.
- leukotriene E4 [cytosol] => leukotriene E4 [peroxisome]. HMR_1286, no gene assigned.
- (R)-mevalonate [cytosol] <=> (R)-mevalonate [peroxisome]. HMR_1443, encoded by SLC16A1. PMID 17180682.
- (6Z,9Z,12Z,15Z,18Z)-tetracosapentaenoyl-CoA [cytosol] <=> (6Z,9Z,12Z,15Z,18Z)-tetracosapentaenoyl-CoA [peroxisome]. HMR_2407, encoded by ABCD1.
- (6Z,9Z,12Z,15Z,18Z,21Z)-tetracosahexaenoyl-CoA [cytosol] <=> (6Z,9Z,12Z,15Z,18Z,21Z)-tetracosahexaenoyl-CoA [peroxisome]. HMR_2509, encoded by ABCD1.
- ATP [cytosol] + H2O [cytosol] + propanoyl-CoA [cytosol] => ADP [cytosol] + Pi [cytosol] + propanoyl-CoA [peroxisome]. HMR_3008, encoded by IDH3G or PDZD4 or ABCD1 or SLC6A8 or SSR4 or BCAP31 or PLXNB3 or L1CAM. PMID 18619829.
- (13Z)-eicosenoyl-CoA [cytosol] + ATP [cytosol] + H2O [cytosol] => (13Z)-eicosenoyl-CoA [peroxisome] + ADP [cytosol] + Pi [cytosol]. HMR_3017, encoded by IDH3G or PDZD4 or ABCD1 or SLC6A8 or SSR4 or BCAP31 or PLXNB3 or L1CAM. PMID 18619829.
- tricosanoyl-CoA [cytosol] <=> tricosanoyl-CoA [peroxisome]. HMR 3018, encoded by ABCD1.
- (15Z)-tetracosenoyl-CoA [cytosol] => (15Z)-tetracosenoyl-CoA [peroxisome]. HMR_3020, encoded by ABCD1.
- 12,15,18,21-tetracosatetraenoyl-CoA [cytosol] <=> 12,15,18,21-tetracosatetraenoyl-CoA [peroxisome]. HMR 3021, encoded by ABCD1.
- hexacosanoyl-CoA [cytosol] <=> hexacosanoyl-CoA [peroxisome]. HMR_3022, encoded by ABCD1. PMID 18757502.
- hexacosenoyl-CoA [cytosol] => hexacosenoyl-CoA [peroxisome]. HMR 3023, encoded by ABCD1.
- (9Z,12Z,15Z,18Z,21Z)-tetracosapentaenoyl-CoA [cytosol] <=> (9Z,12Z,15Z,18Z,21Z)-tetracosapentaenoyl-CoA [peroxisome]. HMR_3024, encoded by ABCD1.
- (9Z,12Z,15Z,18Z)-tetracosatetraenoyl-CoA [cytosol] <=> (9Z,12Z,15Z,18Z)-tetracosatetraenoyl-CoA [peroxisome]. HMR_3025, encoded by ABCD1.
- AMP [peroxisome] + ATP [cytosol] => AMP [cytosol] + ATP [peroxisome]. HMR_3473, encoded by SLC25A17. PMID 16756494, 9874197, 12445829, 14598172, 18406340, 9759482.
- DHAP [cytosol] <=> DHAP [peroxisome]. HMR_4393, no gene assigned. PMID 17045662.
- ADP [cytosol] + ATP [peroxisome] <=> ADP [peroxisome] + ATP [cytosol]. HMR_4908, encoded by NME1-NME2 or NME3 or NME4 or NME7 or NME6 or NME1 or NME2. PMID 1459, 18406340, 8132483, 14598172.
- spermine [cytosol] <=> spermine [peroxisome]. HMR_6928, no gene assigned.
- acylglycerone-phosphate [cytosol] <=> acylglycerone-phosphate [peroxisome]. HMR_7590, no gene assigned.
- alkyl-glycerone-3-phosphate [cytosol] <=> alkyl-glycerone-3-phosphate [peroxisome]. HMR_7596, no gene assigned.
- O2- [cytosol] <=> O2- [peroxisome]. HMR_8414, no gene assigned.
- ethanol [cytosol] <=> ethanol [peroxisome]. HMR_8756, no gene assigned.
- deamido-NAD [cytosol] <=> deamido-NAD [nucleus]. HMR_4274, no gene assigned.
- NH3 [cytosol] <=> NH3 [nucleus]. HMR_4277, no gene assigned.
- CMP-N-acetylneuraminate [cytosol] <=> CMP-N-acetylneuraminate [nucleus]. HMR_4535, encoded by SLC35A1.
- thioredoxin [cytosol] <=> thioredoxin [nucleus]. HMR 6617, no gene assigned.
- 5-pp-inspP5 [cytosol] <=> 5-pp-inspP5 [nucleus]. HMR_7653, no gene assigned.
- biocytin [cytosol] <=> biocytin [nucleus]. HMR_7664, no gene assigned.
- SAM [cytosol] <=> SAM [nucleus]. HMR_7765, no gene assigned.
- SAH [cytosol] <=> SAH [nucleus]. HMR_7767, no gene assigned.
- GTP [cytosol] <=> GTP [nucleus]. HMR_7792, no gene assigned.
- UTP [cytosol] <=> UTP [nucleus]. HMR_7796, encoded by (NUP160 and NUP133 and NUP37 and NUP98 and NUP107 and NUP43 and NUP85) or NUP50 or NUP188 or NUP93 or NUP88 or NUP155 or NUP153 or NUP214 or NUP42 or NUP54 or NUP58 or RANBP2 or NUP205 or NUP35 or NUP62 or LENG9.
- [protein]-L-lysine [cytosol] <=> [protein]-L-lysine [nucleus]. HMR_8024, no gene assigned.
- [protein]-N6,N6,N6-trimethyl-L-lysine [nucleus] => [protein]-N6,N6,N6-trimethyl-L-lysine [endoplasmic reticulum]. HMR_8028, no gene assigned.
- cGMP [cytosol] <=> cGMP [nucleus]. HMR_8082, no gene assigned.
- O2- [cytosol] <=> O2- [nucleus]. HMR_8412, no gene assigned.
- deoxycytidine [cytosol] <=> deoxycytidine [nucleus]. HMR 8476, encoded by SLC29A1. PMID 12838422, 12006583, 14747464, 16595656, 17187757, 17279066, 7479738.
- DNA [cytosol] <=> DNA [nucleus]. HMR_8639, no gene assigned.
- nicotinamide D-ribonucleotide [cytosol] <=> nicotinamide D-ribonucleotide [nucleus]. HMR_8789, no gene assigned.
- PI pool [cytosol] <=> PI pool [nucleus]. HMR_8828, no gene assigned.
- 1D-myo-inositol-1,3,4,6-tetrakisphosphate [cytosol] <=> 1D-myo-inositol-1,3,4,6-tetrakisphosphate [nucleus]. HMR_8840, no gene assigned.
- 1D-myo-inositol-bisdiphosphate-tetrakisphosphate [cytosol] <=> 1D-myo-inositol-bisdiphosphate-tetrakisphosphate [nucleus]. HMR_8844, no gene assigned.
- se-adenosylselenomethionine [cytosol] <=> se-adenosylselenomethionine [nucleus]. HMR_8638, no gene assigned.
- glucosylceramide pool [cytosol] <=> glucosylceramide pool [lysosome]. HMR 0769, no gene assigned.
- GM1 [cytosol] <=> GM1 [lysosome]. HMR 0831, no gene assigned.
- psychosine [cytosol] <=> psychosine [lysosome]. HMR 0913, no gene assigned.
- PAPS [cytosol] <=> PAPS [lysosome]. HMR_0929, no gene assigned.
- chitobiose [extracellular] => chitobiose [lysosome]. HMR_3987, no gene assigned. PMID 17267599.
- ADP [lysosome] + ATP [cytosol] => ADP [cytosol] + ATP [lysosome]. HMR_4907, encoded by NME1-NME2 or NME3 or NME4 or NME7 or NME6 or NME1 or NME2. PMID 1459, 18406340, 8132483, 14598172.
- Pi [lysosome] => Pi [cytosol]. HMR_5047, encoded by SLC25A19. PMID 8691743.
- arginine [lysosome] => arginine [cytosol]. HMR_5048, encoded by SLC36A1. PMID 17466261, 7718542, 10049700, 10072483, 10391915, 10574970, 11004451, 11311135, 11389679, 11557028, 11564694, 11742812, 11827462, 12117417, 12824232, 14574404, 14770310, 7690540, 9751058, 9759917, 12883891, 16288981, 1904693, 4424190, 6432599, 9868191, 15465786, 16082501.
- asparagine [lysosome] => asparagine [cytosol]. HMR_5049, encoded by SLC36A1. PMID 11452978.
- aspartate [lysosome] => aspartate [cytosol]. HMR_5050, encoded by SLC36A1.
- cysteine [lysosome] => cysteine [cytosol]. HMR_5051, encoded by SLC36A1. PMID 911815.
- glutamine [lysosome] => glutamine [cytosol]. HMR_5052, encoded by SLC36A1. PMID 11311135, 11742806, 15280038, 16785209, 9829974.
- glycine [lysosome] => glycine [cytosol]. HMR_5053, encoded by SLC36A1. PMID 16171773, 911815.
- histidine [lysosome] => histidine [cytosol]. HMR_5054, encoded by SLC36A1. PMID 14770310, 11004451, 15465786, 16082501, 17466261, 7718542, 10049700, 10072483, 10391915, 10574970, 11311135, 11389679, 11557028, 11564694, 11742812, 11827462, 12117417, 12824232, 14574404, 7690540, 9751058, 9759917, 12883891, 16288981, 1904693, 4424190, 6432599, 9868191.
- leucine [lysosome] => leucine [cytosol]. HMR_5055, encoded by SLC36A1. PMID 911815, 12930836, 16288981.
- lysine [lysosome] => lysine [cytosol]. HMR_5056, encoded by SLC36A1. PMID 17466261, 7718542, 10049700, 10072483, 10391915, 10574970, 11004451, 11311135, 11389679, 11557028, 11564694, 11742812, 11827462, 12117417, 12824232, 14574404, 14770310, 7690540, 9751058, 9759917, 12883891, 16288981, 1904693, 4424190, 6432599, 9868191, 15465786, 16082501.
- methionine [lysosome] => methionine [cytosol]. HMR_5057, encoded by SLC36A1. PMID 12930836, 16288981, 911815, 10049700, 10574970, 11389679, 11557028, 11564694, 12824232, 14574404.
- phenylalanine [lysosome] => phenylalanine [cytosol]. HMR_5058, encoded by SLC36A1. PMID 10049700, 10574970, 11389679, 11557028, 11564694, 12824232, 14574404.
- proline [lysosome] => proline [cytosol]. HMR_5059, encoded by SLC36A1. PMID 11004451, 911815.
- serine [lysosome] => serine [cytosol]. HMR_5060, encoded by SLC36A1. PMID 11004451, 911815.
- tryptophan [lysosome] => tryptophan [cytosol]. HMR_5061, encoded by SLC36A1.
- tyrosine [lysosome] => tyrosine [cytosol]. HMR_5062, encoded by SLC36A1. PMID 12930836, 16288981, 911815, 10049700, 10574970, 11389679, 11557028, 11564694, 12824232, 14574404.
- valine [lysosome] => valine [cytosol]. HMR_5063, encoded by SLC36A1.
- alanine [lysosome] => alanine [cytosol]. HMR_5064, encoded by SLC36A1. PMID 4684694, 911815.
- isoleucine [lysosome] => isoleucine [cytosol]. HMR_5065, encoded by SLC36A1. PMID 11004451, 11078698, 11311135, 11742806, 16785209, 911815.
- threonine [lysosome] => threonine [cytosol]. HMR_5066, encoded by SLC36A1. PMID 911815.
- glutamate [lysosome] => glutamate [cytosol]. HMR_5067, encoded by SLC36A1.
- antichymotrypsin [extracellular] => antichymotrypsin [lysosome]. HMR_5199, no gene assigned.
- antitrypsin [extracellular] => antitrypsin [lysosome]. HMR_5201, no gene assigned. PMID 12023832, 15843442, 2396980, 3578517, 7544533, 9160046.
- haptoglobin [extracellular] => haptoglobin [lysosome]. HMR_5214, no gene assigned.
- H+ [cytosol] + N-acetylneuraminate [cytosol] <=> H+ [lysosome] + N-acetylneuraminate [lysosome]. HMR_7196, encoded by SLC17A5.
- heparan sulfate proteoglycan [extracellular] => heparan sulfate proteoglycan [lysosome]. HMR_7224, no gene assigned.
- keratan sulfate I [extracellular] => keratan sulfate I [lysosome]. HMR_7374, no gene assigned.
- keratan sulfate II (core 2-linked) [extracellular] => keratan sulfate II (core 2-linked) [lysosome]. HMR_7454, no gene assigned.
- keratan sulfate II (core 4-linked) [extracellular] => keratan sulfate II (core 4-linked) [lysosome]. HMR_7483, no gene assigned.
- chondroitin sulfate A (GalNAc4S-GlcA) proteoglycan [extracellular] => chondroitin sulfate A (GalNAc4S-GlcA) proteoglycan [lysosome]. HMR_7500, no gene assigned.
- chondroitin sulfate B - dermatan sulfate (IdoA2S-GalNAc4S) proteoglycan [extracellular] => chondroitin sulfate B - dermatan sulfate (IdoA2S-GalNAc4S) proteoglycan [lysosome]. HMR_7512, no gene assigned.
- chondroitin sulfate C (GalNAc6S-GlcA) proteoglycan [extracellular] => chondroitin sulfate C (GalNAc6S-GlcA) proteoglycan [lysosome]. HMR_7524, no gene assigned.